AGORA2 Streptococcus agalactiae GB00264, a genome-scale metabolic model of Streptococcus agalactiae GB00264: subsystems with one or two reactions

- 2-Hydroxymuconate <=> 4-Oxalocrotonate in the cytosol. 4-oxalocrotonate tautomerase (EC 5.3.2.6), encoded by SAG0322_RS116440.
- 2-Carboxy-2,5-dihydro-5-oxofuran-2-acetate + proton => 5-Oxo-4,5-dihydrofuran-2-acetate + Carbon dioxide in the cytosol. 4-carboxymuconolactone decarboxylase (EC 4.1.1.44), encoded by SAG0322_RS111000 or QOR44_RS02390.
Subsystem: Benzoate degradation

- ATP + Dimethylallyl diphosphate + proton <=> Isopentenyladenosine-5-triphosphate + Diphosphate in the cytosol. 2-Isopentenyl-diphosphate:ATP delta2-isopentenyltransferase, encoded by folP or SAG0322_RS116615.
- ADP + Dimethylallyl diphosphate + proton <=> Isopnetenyladenosine-5-diphosphate + Diphosphate in the cytosol. 2-Isopentenyl-diphosphate:ADP delta2-isopentenyltransferase, encoded by folP or SAG0322_RS116615.
Subsystem: Zeatin biosynthesis

- (Hydroxymethylphenyl)succinyl-CoA + Nicotinamide adenine dinucleotide <=> Benzoylsuccinyl-CoA + proton + Nicotinamide adenine dinucleotide - reduced in the cytosol. (3S)-3-Hydroxyacyl-CoA:NAD+ oxidoreductase, encoded by SAG0322_RS114050.
- 4-Methylmuconolactone <=> 3-Methylmuconolactone in the cytosol. 4-Carboxymethyl-4-methylbut-2-en-1,4-olide methylmutase, encoded by WP_001182531.1.
Subsystem: Toluene degradation

- 3-hydroxypropanoyl-CoA(4-) <=> Water + acryloyl-CoA(4-) in the cytosol. 3-Hydroxypropionyl-CoA hydro-lyase, encoded by WP_000667365.1.
Subsystem: Carbon fixation pathways in prokaryotes

- 4-nitrophenyl phosphate(2-) + Water => proton + hydrogenphosphate + 4-Hydroxynitrobenzene, p-Nitrophenol in the cytosol. 4-Nitrophenyl phosphate phosphohydrolase (EC 3.1.3.1, 3.1.3.2, 3.1.3.41), encoded by QOR44_RS06790.
Subsystem: Aminobenzoate degradation

- CMP-N-acetyl-beta-neuraminate(2-) + alpha-N-acetylneuraminosyl-(2->3)-beta-D-galactosyl-(1->4)-beta-D-glucosylceramide(1-) <=> CMP + GD3 + proton in the cytosol. CMP-N-acetylneuraminate:alpha-N-acetylneuraminyl-2,3-beta-D-galactoside alpha-2,8-N-acetylneuraminyltransferase, encoded by SAG0322_RS111450.
- alpha-N-Acetylneuraminyl-2,3-beta-D-galactosyl-R + CMP-N-acetyl-beta-neuraminate(2-) <=> alpha-N-Acetylneuraminyl-2,8-alpha-N-acetylneuraminyl-2,3-beta-D- galactosyl-R + CMP + proton in the cytosol. CMP-N-acetylneuraminate:alpha-N-acetylneuraminyl-2,3-beta-D-galactoside alpha-2,8-N-acetylneuraminyltransferase, encoded by SAG0322_RS111450.
Subsystem: N-glycan degradation

- L-ascorbate-6-phosphate + Water => 3-keto-L-gulonate-6-phosphate + proton in the cytosol. L-ascorbate 6-phosphate lactonase (EC 3.1.1.-), encoded by SAG0322_RS115240.
- D-Galactarate => 5-Dehydro-4-deoxy-D-glucarate + Water in the cytosol. galactarate dehydratase (EC 4.2.1.42), encoded by SAG0322_RS117050 or WP_000134282.1 or SAG0322_RS112350.
Subsystem: Ascorbate and aldarate metabolism

- Holocarboxylase (biotin covalent bound to Lys residue of apoC) + ATP + Bicarbonate => ADP + Carboxybiotin-carboxyl-carrier protein + proton + hydrogenphosphate in the cytosol. biotin-carboxyl-carrier-protein:carbon-dioxide ligase (ADP-forming), encoded by (unknown gene and SAG0322_RS115015 and SAG0322_RS118285 and SAG0322_RS118275) or WP_001084008.1.
- S-Adenosyl-L-methionine + Dethiobiotin + Sulfur => Biotin + 5-Deoxyadenosine + proton + L-methionine in the cytosol. Biotin synthase (EC 2.8.1.6), encoded by 1154913.3.1981.peg.
Subsystem: Biotin metabolism

- Biuret + Water <=> Allophanate + Ammonium in the cytosol. biuret amidohydrolase, encoded by def or SAG0322_RS112765 or SAG0322_RS115450 or WP_000594934.1.
- Biuret + Water + proton <=> Carbon dioxide + Ammonium + Urea in the cytosol. Biuret amidohydrolase, encoded by def or SAG0322_RS115450 or SAG0322_RS112765 or WP_000594934.1.
Subsystem: Atrazine degradation

- (3S)-Citryl-CoA <=> Acetyl-CoA + proton + Oxaloacetate in the cytosol. (3S)-citryl-CoA oxaloacetate-lyase (acetyl-CoA-forming), encoded by WP_000134312.1 or SAG0322_RS120620.
- 2-Oxobutanoate + Carbon dioxide <=> proton + Methyloxaloacetate in the cytosol. methyloxaloacetate carboxy-lyase (2-oxobutanoate-forming), encoded by SAG0322_RS112810 or WP_000348826.1.
Subsystem: C5-branched dibasic acid metabolism

- 25(S)-trihydroxycoprostanoyl-CoA + Nicotinamide adenine dinucleotide <=> 3a,7a-Dihydroxy-5b-24-oxocholestanoyl-CoA + proton + Nicotinamide adenine dinucleotide - reduced in the cytosol. 3alpha,7alpha,24-trihydroxy-5beta-cholestanoyl-CoA oxidoreductase (NAD), encoded by SAG0322_RS114050.
Subsystem: Steroid metabolism

- L-Glutamyl-tRNA(Glu) + proton + Nicotinamide adenine dinucleotide phosphate - reduced => L-Glutamate 1-semialdehyde + Nicotinamide adenine dinucleotide phosphate + tRNA (Glu) in the cytosol. glutamyl-tRNA reductase (EC 1.2.1.70), no gene assigned.
- ATP + L-glutamate + tRNA (Glu) => AMP + L-Glutamyl-tRNA(Glu) + Diphosphate in the cytosol. Glutamyl-tRNA synthetase (EC 6.1.1.17), encoded by SAG0322_RS112985.
Subsystem: tRNA Charging

- Water + sphingomyelin betaine => choline phosphate(1-) + N-acylsphingosine + proton in the cytosol. Sphingomyelin Phosphodiesterase (EC 3.1.4.12), encoded by WP_000033928.1 or SAG0322_RS118170.
Subsystem: Sphingolipid metabolism

- 3a,7a-Dihydroxy-5b-24-oxocholestanoyl-CoA + Coenzyme A => chenodeoxycholoyl coenzyme a + Propanoyl-CoA in the cytosol. Propanoyl Coenzyme A C-Acyltransferase cytosolic, encoded by WP_000136503.1.
- Nicotinamide adenine dinucleotide + 5beta-cholestane-3alpha,7alpha,26-triol <=> proton + Nicotinamide adenine dinucleotide - reduced + 3alpha,7alpha-dihydroxy-5beta-cholestan-26-al in the cytosol. Alcohol Dehydrogenase Bile Acid Biosynthesis, encoded by SAG0322_RS114675 or QOR44_RS07990 or SAG0322_RS114680.
Subsystem: Bile acid synthesis

- Water + Isochorismate => 2,3-Dihydro-2,3-dihydroxybenzoate + Pyruvate in the cytosol. isochorismatase (EC 3.3.2.1), encoded by SAG0322_RS114115 or WP_000128173.1 or WP_000158740.1.
Subsystem: Biosynthesis of siderophore group nonribosomal peptides

- CTP + 3-Deoxy-D-manno-2-octulosonate => CMP-3-deoxy-D-manno-octulosonate + Diphosphate in the cytosol. 3-deoxy-manno-octulosonate cytidylyltransferase (EC 2.7.7.38), encoded by SAG0322_RS115500 or WP_000664684.1.
- dTDP-4-dehydro-6-deoxy-L-mannose(2-) + proton + Nicotinamide adenine dinucleotide phosphate - reduced <=> dTDP-L-rhamnose + Nicotinamide adenine dinucleotide phosphate in the cytosol. dTDP-4-dehydrorhamnose reductase, reversible (EC 1.1.1.133), encoded by SAG0322_RS112310 or SAG0322_RS112310.
Subsystem: Lipopolysaccharide biosynthesis

- Protein serine <=> [Protein]-D-serine in the cytosol. [Protein]-L-serine epimerase, encoded by WP_000378349.1 or SAG0322_RS114390.
- ATP + Protein histidine => ADP + proton + Protein N-pros-phosphohistidine in the cytosol. ATP:protein-L-histidine N(pi)-phosphotransferase, encoded by SAG0322_RS119110 or WP_000047534.1.
Subsystem: Histone phosphorylation

- cis-2-Methyl-5-isopropylhexa-2,5-dienal + Water + Nicotinamide adenine dinucleotide <=> cis-2-Methyl-5-isopropylhexa-2,5-dienoic acid + 2 proton + Nicotinamide adenine dinucleotide - reduced in the cytosol. cis-2-Methyl-5-isopropylhexa-2,5-dienal dehydrogenase, encoded by SAG0322_RS116320 or WP_000542450.1.
- Water + Nicotinamide adenine dinucleotide + trans-2-Methyl-5-isopropylhexa-2,5-dienal <=> 2 proton + Nicotinamide adenine dinucleotide - reduced + trans-2-Methyl-5-isopropylhexa-2,5-dienoic acid in the cytosol. trans-2-Methyl-5-isopropylhexa-2,5-dienal dehydrogenase, encoded by SAG0322_RS116320 or WP_000542450.1.
Subsystem: Limonene and pinene degradation

- Water + N-Methyl-2-oxoglutaramate <=> 2-Oxoglutarate + methylammonium in the cytosol. N-Methyl-2-oxoglutaramate methylamidohydrolase, encoded by WP_000824615.1 or WP_000231326.1 or WP_000392202.1.
Subsystem: Primary amine metabolism

- ITP(3-) + Oxaloacetate => Carbon dioxide + IDP(3-) + Phosphoenolpyruvate in the cytosol. ITP oxaloacetate carboxy lyase adding ITP phosphoenolpyruvate forming, irreversible, encoded by SAG0322_RS116375 or WP_000595814.1.
Subsystem: Citric acid cycle

- proton + Oxaloacetate => Carbon dioxide + Pyruvate in the cytosol. Oxaloacetate Decarboxylase (EC 1.1.1.38, 1.1.1.40, 4.1.1.-, 4.1.1.3), encoded by SAG0322_RS112810 or WP_000348826.1.
- ATP + D-glycerate => 3-Phospho-D-glycerate + ADP + proton in the cytosol. ATP:(R)-Glycerate 3-Phosphotransferase Ec:2.7.1.31, encoded by SAG0322_RS0110680 or WP_000869908.1 or SAG0322_RS115190 or SAG0322_RS116225.
Subsystem: Unassigned

- (Z)-Phenylacetaldehyde oxime <=> Benzyl cyanide + Water in the cytosol. (Z)-phenylacetaldehyde-oxime hydro-lyase, encoded by SAG0322_RS113995 or WP_000625941.1 or WP_025194518.1.
Subsystem: Cyanoamino acid metabolism

- Water + Diphosphate => proton + 2 hydrogenphosphate in the cytosol. Inorganic Diphosphatase (EC 3.6.1.1), encoded by SAG0322_RS112445 or QOR44_RS06870.
Subsystem: Oxidative phosphorylation

- ATP + Lipoate <=> lipoyl-AMP(1-) + Diphosphate in the cytosol. RE1944 (EC 2.3.1.65), encoded by SAG0322_RS116340 or SAG0322_RS113650.
Subsystem: Lipoate metabolism

- Water + Se-Adenosylselenohomocysteine => Adenosine + Selenohomocysteine in the cytosol. Se-Adenosylselenohomocysteine Hydrolase (EC 3.3.1.1), encoded by WP_000128173.1 or SAG0322_RS114115 or WP_000158740.1.
- ATP + proton + selenate => Adenylylselenate + Diphosphate in the cytosol. Selenate Adenylyltransferase (EC 2.7.7.4), encoded by WP_000802361.1.
Subsystem: Selenoamino acid metabolism

- 2 proton + 2 superoxide => Hydrogen peroxide + O2 in the cytosol. Superoxide Dismutase (EC 1.15.1.1), encoded by SAG0322_RS117635.
- Hydrogen peroxide + Reduced thioredoxin => 2 Water + Oxidized thioredoxin in the cytosol. hydrogen peroxide reductase (thioredoxin) (EC 1.11.1.7), encoded by SAG0322_RS113865.
Subsystem: ROS detoxification

- Water + Hypotaurine + Nicotinamide adenine dinucleotide <=> proton + Nicotinamide adenine dinucleotide - reduced + Taurine in the cytosol. Hypotaurine:NAD+ Oxidoreductase, encoded by WP_000043884.1.
- L-arginine + Taurine <=> Ornithine + Taurocyamine in the cytosol. L-arginine:taurine amidinotransferase, encoded by SAG0322_RS118980 or fsa or SAG0322_RS115285 or SAG0322_RS115630.
Subsystem: Taurine and hypotaurine metabolism

- ATP + Dephospho-CoA + proton <=> Adenine + 2-(5-triphosphoribosyl)-3-dephospho-CoA in the cytosol. triphosphoribosyl-dephospho-CoA synthase, encoded by upp or SAG0322_RS114460 or QOR44_RS02145 or SAG0322_RS112610.
- Water + Peptide-L-methionine + Oxidized thioredoxin <=> Peptide-L-methionine (R)-S-oxide + Reduced thioredoxin in the cytosol. Peptide-methionine thioredoxin-disulfide S-oxidoreductase, encoded by SAG0322_RS113400.
Subsystem: Others

- N-[(R)-pantothenoyl]-L-cysteinate + ATP <=> N-((R)-4-Phosphopantothenoyl)-L-cysteine + ADP + proton in the cytosol. ATP:Pantothenate 4-Phosphotransferase (EC 2.7.1.33), encoded by SAG0322_RS113490.
Subsystem: CoA catabolism